A KEGG organism pathway
Organism: Mycobacterium sp. MOTT36Y (Prokaryotes > Bacteria > Actinomycetota > Mycobacterium)
The steps and any description are KEGG's general ones. This genome's genes are matched to them by orthology.

[Reactions]
OPC8-CoA => trans-2-Enoyl-OPC8-CoA. OPC8-CoA + FAD <=> trans-2-Enoyl-OPC8-CoA + FADH2 (R07888, EC 1.3.3.6). Catalysed by acyl-CoA oxidase: W7S_09570.
3-Oxo-OPC8-CoA => OPC6-CoA. OPC6-CoA + Acetyl-CoA <=> CoA + 3-Oxo-OPC8-CoA (R07891, EC 2.3.1.16). Catalysed by acetyl-CoA acyltransferase: W7S_03540, W7S_03790, W7S_05785, W7S_09785, W7S_17550, W7S_20215.
OPC6-CoA => trans-2-Enoyl-OPC6-CoA. OPC6-CoA + FAD <=> trans-2-Enoyl-OPC6-CoA + FADH2 (R07892, EC 1.3.3.6). Catalysed by acyl-CoA oxidase: W7S_09570.
3-Oxo-OPC6-CoA => OPC4-CoA. OPC4-CoA + Acetyl-CoA <=> CoA + 3-Oxo-OPC6-CoA (R07895, EC 2.3.1.16). Catalysed by acetyl-CoA acyltransferase: W7S_03540, W7S_03790, W7S_05785, W7S_09785, W7S_17550, W7S_20215.
OPC4-CoA => trans-2-Enoyl-OPC4-CoA. OPC4-CoA + FAD <=> trans-2-Enoyl-OPC4-CoA + FADH2 (R07896, EC 1.3.3.6). Catalysed by acyl-CoA oxidase: W7S_09570.
3-Oxo-OPC4-CoA => (+)-7-Isojasmonic acid CoA. (+)-7-Isojasmonic acid CoA + Acetyl-CoA <=> CoA + 3-Oxo-OPC4-CoA (R07899, EC 2.3.1.16). Catalysed by acetyl-CoA acyltransferase: W7S_03540, W7S_03790, W7S_05785, W7S_09785, W7S_17550, W7S_20215.

Name of this pathway: alpha-Linolenic acid metabolism - Mycobacterium sp. MOTT36Y
KEGG pathway mmm00592
Class: Metabolism > Lipid metabolism
